MetaCyc:trans-lycopene biosynthesis II (oxygenic phototrophs and green sulfur bacteria) in Arabidopsis thaliana
Subsystem of Model Exported from COBRA Toolbox (emilpaulitz/PCM), a genome-scale metabolic model of Arabidopsis thaliana. It holds 3 reactions and 2 genes.

- 7,9,7',9'-tetracis-Lycopene + 8.28144 prot_Q9M9Y8 -> Lycopene in the chloroplast. 7,9,7',9'-tetracis-lycopene cis-trans-isomerase (EC 5.2.1.13), encoded by CRTISO. Imported from aragem model, gpr from Uniprot
- 9,15,9'-tricis-zeta-Carotene + 1.42176 prot_Q9SAC0 -> 9,9'-dicis-zeta-Carotene in the chloroplast. 9,15,9'-tricis-zeta-carotene cis-trans-isomerase (EC 5.2.1.12), encoded by Z-ISO.
- 9,9'-dicis-zeta-Carotene + 1.42176 prot_Q9SAC0 -> 9,15,9'-tricis-zeta-Carotene in the chloroplast. 9,15,9'-tricis-zeta-carotene cis-trans-isomerase (reversible) (EC 5.2.1.12), encoded by Z-ISO.

Genes: CRTISO, Z-ISO